chitin derivatives degradation in an organism or community that the file does not name
Subsystem of output_pathwaytools_IAI1 (PaulineGHG/aucomana), a genome-scale metabolic model of an organism or community that the file does not name. It holds 3 reactions and 4 genes.

reaction | equation | compartment | EC | gene rule | PMID
glucosamine-6-phosphate deaminase | α-D-glucosamine 6-phosphate + H2O ⇌ β-D-fructofuranose 6-phosphate + ammonium | cytosol | - | ECIAI1_0656 | -
N-acetyl-D-glucosamine kinase | N-Acetyl-D-glucosamine + ATP → N-acetyl-D-glucosamine 6-phosphate + H+ + ADP | cytosol | - | ECIAI1_1156 | -
N-acetylglucosamine-6-phosphate deacetylase | N-acetyl-D-glucosamine 6-phosphate + H2O → D-glucosamine 6-phosphate + acetate | cytosol | - | (ECIAI1_0655) or (ECIAI1_3285) | -

Genes: ECIAI1_0656, ECIAI1_1156, ECIAI1_0655, ECIAI1_3285